Riboflavin metabolism in an organism or community that the file does not name
Subsystem of iCEL1314 (WalhoutLab/eFPA), a genome-scale metabolic model of an organism or community that the file does not name. It holds 10 reactions and 25 genes.

- ATP + Riboflavin => H+ + ADP + FMN in the mitochondrion. RM00549 (EC 2.7.1.26), encoded by R10H10.6.
- H+ + ATP + FMN => Diphosphate + FAD in the mitochondrion. RM00161 (EC 2.7.7.2), encoded by flad-1.
- H2O + FAD => 2 H+ + FMN + AMP in the extracellular space. RE00160 (EC 3.6.1.9), encoded by C27A7.1 or C27A7.3.
- H2O + FMN => Phosphate + Riboflavin in the extracellular space. RE00548 (EC 3.1.3.2), encoded by acp-1.
- H2O + FAD => 2 H+ + AMP + FMN in the cytosol. RC00160 (EC 3.6.1.9), encoded by C27A7.1 or C27A7.3.
- H2O + FMN => Phosphate + Riboflavin in the cytosol. RC00548 (EC 3.1.3.2), encoded by ((F26C11.1 or ZK792.1 or pho-10 or pho-11) or (pho-14 or pho-5 or pho-8) or Y94H6A.7 or F02E9.7) or (C27A2.12 or acp-2 or acp-3 or acp-7 or pho-1 or pho-12 or pho-4 or pho-6 or pho-7 or pho-9).
- ATP + Riboflavin => ADP + H+ + FMN in the cytosol. RC00549 (EC 2.7.1.26), encoded by R10H10.6.
- ATP + H+ + FMN => Diphosphate + FAD in the cytosol. RC00161 (EC 2.7.7.2), encoded by flad-1.
- FAD => in the cytosol. DMN0022, encoded by NA.
- FAD => in the mitochondrion. DMN0023, encoded by NA.